One subsystem of Published model iBsu1103, a genome-scale metabolic model of an organism that the file does not name: 1 reaction and 1 gene.
The model file names no subsystems; reactions are grouped by the subsystem or pathway that their identifiers have in BiGG, VMH, KEGG or MetaCyc, so a group may be only a fragment of its pathway.

- Acetyl-CoA + Spermidine → CoA + H+ + N1-Acetylspermidine in the cytosol. Spermidine acetyltransferase (EC 2.3.1.57), encoded by peg.2662.

Subsystem: spermine and spermidine degradation I